One subsystem of Skeletal Muscle ['T1(81375)'] (ACabbia/tissueModels-distance), a genome-scale metabolic model of an organism or community that the file does not name: 7 reactions and 15 genes.
The model file names no subsystems; reactions are grouped by the subsystem or pathway that their identifiers have in BiGG, VMH, KEGG or MetaCyc, so a group may be only a fragment of its pathway.

- (5-hydroxyindol-3-yl)acetaldehyde + H2O + dioxygen → (5-hydroxyindol-3-yl)acetic acid + hydrogen peroxide + H+ in the cytoplasm. 5-Hydroxyindoleacetaldehyde:oxygen oxidoreductase (EC 1.2.3.1), encoded by HGNC:553.
- acetoacetyl-CoA(4-) + H+ + NADH(2-) ⇌ (S)-3-hydroxybutanoyl-CoA(4-) + NAD(1-) in the mitochondrion. 3-hydroxyacyl-CoA dehydrogenase (acetoacetyl-CoA) (mitochondria) (EC 1.1.1.35), encoded by HGNC:4799 or HGNC:4800 or (HGNC:4801 and HGNC:4803).
- (S)-3-hydroxybutanoyl-CoA(4-) ⇌ crotonoyl-CoA(4-) + H2O in the mitochondrion. 3-hydroxyacyl-CoA dehydratase (3-hydroxybutanoyl-CoA) (mitochondria) (EC 4.2.1.150, 4.2.1.17, 4.2.1.55), encoded by HGNC:3151 or (HGNC:4801 and HGNC:4803) or HGNC:890.
- acetoacetyl-CoA(4-) + H+ + NADH(2-) ⇌ (S)-3-hydroxybutanoyl-CoA(4-) + NAD(1-) in the peroxisome. 3-hydroxyacyl-CoA dehydrogenase (acetoacetyl-CoA) (peroxisome) (EC 1.1.1.35), encoded by HGNC:3247 or HGNC:5213.
- (S)-3-hydroxybutanoyl-CoA(4-) ⇌ crotonoyl-CoA(4-) + H2O in the peroxisome. 3-hydroxyacyl-CoA dehydratase (3-hydroxybutanoyl-CoA) (perioxisome) (EC 4.2.1.150, 4.2.1.17, 4.2.1.55), encoded by HGNC:3149 or HGNC:3247.
- dioxygen + 5,6,7,8-tetrahydrobiopterin + L-tryptophan → 5-hydroxy-L-tryptophan + 4a-hydroxytetrahydrobiopterin in the cytoplasm. L-Tryptophan,tetrahydrobiopterin:oxygen oxidoreductase (5-hydroxylating), encoded by HGNC:12008 or HGNC:20692.
- 3-hydroxykynurenine-O-beta-D-glucoside + glutathionate(1-) ⇌ glutathionyl-3-hydroxykynurenine glucoside + H2O in the mitochondrion. RE2443, encoded by HGNC:16906 or HGNC:4643 or HGNC:7061.

Subsystem: Tryptophan metabolism